One subsystem of SRR9220207.asm1 (Gibbons-Lab/2021_microbiome_course_data), a genome-scale metabolic model of an organism or community that the file does not name: 198 reactions and 128 genes (part 1 of 2).
The model file names no subsystems; reactions are grouped by the subsystem or pathway that their identifiers have in BiGG, VMH, KEGG or MetaCyc, so a group may be only a fragment of its pathway.

reaction | equation | compartment | EC | gene rule | PMID
1,2 diacylglycerol transport via flipping (periplasm to cytoplasm, n-C12:0) | 1,2-Diacyl-sn-glycerol (didodecanoyl, n-C12:0) [periplasm] → 1,2-Diacyl-sn-glycerol (didodecanoyl, n-C12:0) [cytosol] | several | - | - | -
1,2 diacylglycerol transport via flipping (periplasm to cytoplasm, n-C14:0) | 1,2-Diacyl-sn-glycerol (ditetradecanoyl, n-C14:0) [periplasm] → 1,2-Diacyl-sn-glycerol (ditetradecanoyl, n-C14:0) [cytosol] | several | - | - | -
1,2 diacylglycerol transport via flipping (periplasm to cytoplasm, n-C14:1) | 1,2-Diacyl-sn-glycerol (ditetradec-7-enoyl, n-C14:1) [periplasm] → 1,2-Diacyl-sn-glycerol (ditetradec-7-enoyl, n-C14:1) [cytosol] | several | - | - | -
1,2 diacylglycerol transport via flipping (periplasm to cytoplasm, n-C16:0) | 1,2-Diacyl-sn-glycerol (dihexadecanoyl, n-C16:0) [periplasm] → 1,2-Diacyl-sn-glycerol (dihexadecanoyl, n-C16:0) [cytosol] | several | - | - | -
1,2 diacylglycerol transport via flipping (periplasm to cytoplasm, n-C16:1) | 1,2-Diacyl-sn-glycerol (dihexadec-9-enoyl, n-C16:1) [periplasm] → 1,2-Diacyl-sn-glycerol (dihexadec-9-enoyl, n-C16:1) [cytosol] | several | - | - | -
1,2 diacylglycerol transport via flipping (periplasm to cytoplasm, n-C18:0) | 1,2-Diacyl-sn-glycerol (dioctadecanoyl, n-C18:0) [periplasm] → 1,2-Diacyl-sn-glycerol (dioctadecanoyl, n-C18:0) [cytosol] | several | - | - | -
1,2 diacylglycerol transport via flipping (periplasm to cytoplasm, n-C18:1) | 1,2-Diacyl-sn-glycerol (dioctadec-11-enoyl, n-C18:1) [periplasm] → 1,2-Diacyl-sn-glycerol (dioctadec-11-enoyl, n-C18:1) [cytosol] | several | - | - | -
(R)-Propane-1,2-diol facilitated transport (periplasm) | (R)-Propane-1,2-diol [periplasm] ⇌ (R)-Propane-1,2-diol [cytosol] | several | - | k141_101_67 | -
(S)-Propane-1,2-diol facilitated transport (periplasm) | (S)-Propane-1,2-diol [periplasm] ⇌ (S)-Propane-1,2-diol [cytosol] | several | - | k141_101_67 | -
2 5 diketo D gluconate transport via proton symport  reversible  periplasm | 2,5-diketo-D-gluconate [periplasm] + H+ [periplasm] → 2,5-diketo-D-gluconate [cytosol] + H+ [cytosol] | several | - | - | -
2-Acyl-sn-glycero-3-phosphatidate (n-C14:1) transporter via facilitated diffusion (periplasm) | 2-tetradec-7-enoyl-sn-glycerol 3-phosphate [periplasm] → 2-tetradec-7-enoyl-sn-glycerol 3-phosphate [cytosol] | several | - | - | -
2-Acyl-sn-glycero-3-phosphatidate (n-C16:1) transporter via facilitated diffusion (periplasm) | 2-hexadec-9-enoyl-sn-glycerol 3-phosphate [periplasm] → 2-hexadec-9-enoyl-sn-glycerol 3-phosphate [cytosol] | several | - | - | -
2-Acyl-sn-glycero-3-phosphoethanolamine (n-C14:1) transporter via facilitated diffusion (periplasm) | 2-Acyl-sn-glycero-3-phosphoethanolamine (n-C14:1) [periplasm] → 2-Acyl-sn-glycero-3-phosphoethanolamine (n-C14:1) [cytosol] | several | - | - | -
2-Acyl-sn-glycero-3-phosphoethanolamine (n-C16:1) transporter via facilitated diffusion (periplasm) | 2-Acyl-sn-glycero-3-phosphoethanolamine (n-C16:1) [periplasm] → 2-Acyl-sn-glycero-3-phosphoethanolamine (n-C16:1) [cytosol] | several | - | - | -
2-Acyl-sn-glycero-3-phosphoglycerol (n-C14:1) transporter via facilitated diffusion (periplasm) | 2-Acyl-sn-glycero-3-phosphoglycerol (n-C14:1) [periplasm] → 2-Acyl-sn-glycero-3-phosphoglycerol (n-C14:1) [cytosol] | several | - | - | -
2-Acyl-sn-glycero-3-phosphoglycerol (n-C16:1) transporter via facilitated diffusion (periplasm) | 2-Acyl-sn-glycero-3-phosphoglycerol (n-C16:1) [periplasm] → 2-Acyl-sn-glycero-3-phosphoglycerol (n-C16:1) [cytosol] | several | - | - | -
2 ketogluconate transporter | 2-Dehydro-D-gluconate [periplasm] + H+ [periplasm] → 2-Dehydro-D-gluconate [cytosol] + H+ [cytosol] | several | - | - | -
3,4DHBZ1t LPAREN pp RPAREN | 3,4-Dihydroxybenzoate [periplasm] + H+ [periplasm] → 3,4-Dihydroxybenzoate [cytosol] + H+ [cytosol] | several | - | k141_39_5 | -
P-aminobenzoyl glutamate:H+ symporter | 4-aminobenzoyl-glutamate [periplasm] + H+ [periplasm] → 4-aminobenzoyl-glutamate [cytosol] + H+ [cytosol] | several | - | k141_48_28 | -
4 Oxopentanoate transport via Na symport | 4 Oxopentanoate [periplasm] + Sodium [periplasm] → 4 Oxopentanoate [cytosol] + Sodium [cytosol] | several | - | - | -
N-Acetyl-D-glucosamine transport via PEP:Pyr PTS  (periplasm) | N-Acetyl-D-glucosamine [periplasm] + Phosphoenolpyruvate [cytosol] → N-Acetyl-D-glucosamine 6-phosphate [cytosol] + Pyruvate [cytosol] | several | - | (k141_125_43 and k141_83_54) or (k141_125_43 and k141_83_53 and k141_83_54) or (k141_12_5 and k141_40_54 and k141_83_54) or (k141_12_5 and k141_83_53 and k141_83_54) or (k141_12_5 and k141_40_54 and k141_83_53 and k141_83_54) | -
N-acetyl-D-mannosamine transport via PTS  (periplasm) | N-Acetyl-D-mannosamine [periplasm] + Phosphoenolpyruvate [cytosol] → N-Acetyl-D-mannosamine 6-phosphate [cytosol] + Pyruvate [cytosol] | several | - | (k141_110_25 and k141_116_10 and k141_116_9 and k141_83_54) or (k141_110_25 and k141_116_10 and k141_116_9 and k141_83_53 and k141_83_54) | -
N-acetylmuramate transport via PEP:Pyr PTS (periplasm) | N-Acetylmuramate [periplasm] + Phosphoenolpyruvate [cytosol] → N-acetylmuramate 6-phosphate [cytosol] + Pyruvate [cytosol] | several | - | (k141_83_53 and k141_83_54) or (k141_133_8 and k141_83_53 and k141_83_54) or (k141_133_8 and k141_40_54 and k141_83_53 and k141_83_54) | -
Adenine transport via proton symport (reversible) (periplasm) | Adenine [periplasm] + H+ [periplasm] → Adenine [cytosol] + H+ [cytosol] | several | - | k141_127_11 or k141_140_75 | -
Adenosine transport in via proton symport (periplasm) | Adenosine [periplasm] + H+ [periplasm] → Adenosine [cytosol] + H+ [cytosol] | several | - | k141_94_32 | -
D-alanyl-D-alanine (DalaDala) transport via ABC system (periplasm) | D-Alanyl-D-alanine [periplasm] + ATP [cytosol] + H2O [cytosol] → ADP [cytosol] + D-Alanyl-D-alanine [cytosol] + H+ [cytosol] + Phosphate [cytosol] | several | - | k141_136_34 or (k141_136_34 and k141_164_35) or (k141_137_32 and k141_164_35) or (k141_164_34 and k141_164_35 and k141_164_36) or (k141_137_32 and k141_164_33 and k141_164_34 and k141_164_35) or (k141_137_32 and k141_164_31 and k141_164_33 and k141_164_34 and k141_164_35) | -
L-alanine transport via ABC system (periplasm) | L-Alanine [periplasm] + ATP [cytosol] + H2O [cytosol] → ADP [cytosol] + L-Alanine [cytosol] + H+ [cytosol] + Phosphate [cytosol] | several | - | k141_90_4 and k141_90_5 and k141_90_6 and k141_90_7 | -
L-alanine transport in via proton symport (periplasm) | L-Alanine [periplasm] + H+ [periplasm] → L-Alanine [cytosol] + H+ [cytosol] | several | - | k141_16_10 or k141_58_17 or k141_95_47 | -
Arbutin transport via PEP:Pyr PTS (periplasm) | Arbutin [periplasm] + Phosphoenolpyruvate [cytosol] → Arbutin 6-phosphate [cytosol] + Pyruvate [cytosol] | several | - | (k141_12_14 and k141_83_53 and k141_83_54) or (k141_2_16 and k141_83_53 and k141_83_54) or (k141_40_57 and k141_83_53 and k141_83_54) | -
L-arginine transport via ABC system (periplasm) | L-Arginine [periplasm] + ATP [cytosol] + H2O [cytosol] → ADP [cytosol] + L-Arginine [cytosol] + H+ [cytosol] + Phosphate [cytosol] | several | 3.6.3.21 | k141_164_25 or k141_95_40 or (k141_13_16 and k141_83_35) or (k141_13_17 and k141_83_34) or (k141_164_23 and k141_164_25) or (k141_16_18 and k141_95_39) or (k141_16_20 and k141_95_40) or (k141_164_23 and k141_164_25 and k141_95_28) | -
Arginine/ornithine antiporter (periplasm) | L-Arginine [periplasm] + Ornithine [cytosol] ⇌ L-Arginine [cytosol] + Ornithine [periplasm] | several | - | k141_133_10 | -
Ornithine transport via ABC system (periplasm) | ATP [cytosol] + H2O [cytosol] + Ornithine [periplasm] → ADP [cytosol] + H+ [cytosol] + Ornithine [cytosol] + Phosphate [cytosol] | several | 3.6.3.21 | k141_95_40 or (k141_16_18 and k141_95_39) or (k141_16_20 and k141_95_40) or (k141_164_25 and k141_83_35 and k141_95_39 and k141_98_15) | -
L lysine transport in via proton symport  periplasm | L-Arginine [periplasm] + H+ [periplasm] → L-Arginine [cytosol] + H+ [cytosol] | several | - | k141_119_9 | -
L-aspartate transport via ABC system (periplasm) | L-Aspartate [periplasm] + ATP [cytosol] + H2O [cytosol] → ADP [cytosol] + L-Aspartate [cytosol] + H+ [cytosol] + Phosphate [cytosol] | several | 3.6.3.21 | (k141_13_16 and k141_83_35) or (k141_16_17 and k141_16_19) or (k141_16_19 and k141_83_34) or (k141_16_17 and k141_16_19 and k141_16_20) | -
L-aspartate uptake via facillitated diffusion | L-Aspartate [periplasm] ⇌ L-Aspartate [cytosol] | several | - | k141_110_17 | -
L-aspartate transport in via proton symport (periplasm) | L-Aspartate [periplasm] + H+ [periplasm] → L-Aspartate [cytosol] + H+ [cytosol] | several | - | k141_99_6 | -
Beta-alanine transport in via proton symport (periplasm) | Beta-Alanine [periplasm] + H+ [periplasm] → Beta-Alanine [cytosol] + H+ [cytosol] | several | - | k141_58_17 or k141_95_47 | -
Bicarbonate transport via ABC system (periplasm) | ATP [cytosol] + H2O [cytosol] + Bicarbonate [periplasm] → ADP [cytosol] + H+ [cytosol] + Bicarbonate [cytosol] + Phosphate [cytosol] | several | - | k141_158_13 | -
Calcium transport via ABC system (periplasm) | ATP [cytosol] + Calcium [periplasm] + H2O [cytosol] → ADP [cytosol] + Calcium [cytosol] + H+ [cytosol] + Phosphate [cytosol] | several | 3.6.3.8 | k141_12_39 or k141_25_14 or k141_45_2 | -
Cellobiose transport via PEPPyr PTS | Cellobiose [extracellular space] + Phosphoenolpyruvate [cytosol] → 6-Phospho-beta-D-glucosyl-(1,4)-D-glucose [cytosol] + Pyruvate [cytosol] | several | - | (k141_83_53 and k141_83_54) or (k141_2_16 and k141_83_53 and k141_83_54) or (k141_40_14 and k141_45_46 and k141_83_53) or (k141_83_53 and k141_83_54 and k141_91_18) or (k141_45_23 and k141_83_53 and k141_83_54 and k141_91_18) or (k141_136_11 and k141_45_22 and k141_45_23 and k141_83_53 and k141_83_54) or (k141_136_9 and k141_25_9 and k141_45_22 and k141_83_53 and k141_83_54) or (k141_136_9 and k141_45_22 and k141_83_53 and k141_83_54 and k141_91_18) | -
L-Cysteinylglycine (Cys-Gly) transport via ABC system (periplasm) | ATP [cytosol] + Cys Gly [periplasm] + H2O [cytosol] → ADP [cytosol] + Cys Gly [cytosol] + H+ [cytosol] + Phosphate [cytosol] | several | - | (k141_137_32 and k141_164_35) or (k141_164_34 and k141_164_35 and k141_164_36) or (k141_137_32 and k141_164_33 and k141_164_34 and k141_164_35) or (k141_137_32 and k141_164_31 and k141_164_33 and k141_164_34 and k141_164_35) | -
Chitobiose transport via PEP:Pyr PTS (periplasm) | N,N'-diacetylchitobiose [periplasm] + Phosphoenolpyruvate [cytosol] → Diacetylchitobiose-6-phosphate [cytosol] + Pyruvate [cytosol] | several | - | k141_83_53 or (k141_136_11 and k141_45_22 and k141_45_23 and k141_83_53 and k141_83_54) | -
Citrate transport via sodium symport periplasm | Citrate [periplasm] + 2 Sodium [periplasm] → Citrate [cytosol] + 2 Sodium [cytosol] | several | - | k141_91_68 | -
Citrate proton symport periplasm | Citrate [periplasm] + H+ [periplasm] → Citrate [cytosol] + H+ [cytosol] | several | - | k141_2_36 | -
Chloramphenicol transport via diffusion  periplasm to cytosol | Chloramphenicol [periplasm] → Chloramphenicol [cytosol] | several | - | - | -
CO2 transporter via diffusion (periplasm) | CO2 [periplasm] ⇌ CO2 [cytosol] | several | - | none (spontaneous) | -
L-carnitine transport via ABC system (periplasm) | ATP [cytosol] + L-Carnitine [periplasm] + H2O [cytosol] → ADP [cytosol] + L-Carnitine [cytosol] + H+ [cytosol] + Phosphate [cytosol] | several | - | (k141_101_61 and k141_101_62) or (k141_125_3 and k141_125_4) | -
L-carnitine outward transport (H+ antiport) | L-Carnitine [periplasm] + H+ [periplasm] → L-Carnitine [cytosol] + H+ [cytosol] | several | - | k141_12_8 | -
Crotonobetaine transport via ABC system (periplasm) | ATP [cytosol] + Crotonobetaine [periplasm] + H2O [cytosol] → ADP [cytosol] + Crotonobetaine [cytosol] + H+ [cytosol] + Phosphate [cytosol] | several | - | k141_101_61 and k141_101_62 | -
Cronobetaine outward transport (H+ antiport) | Crotonobetaine [periplasm] + H+ [periplasm] ⇌ Crotonobetaine [cytosol] + H+ [cytosol] | several | - | k141_12_8 | -
Copper transport via ABC system (periplasm) | ATP [cytosol] + Copper [periplasm] + H2O [cytosol] → ADP [cytosol] + Copper [cytosol] + H+ [cytosol] + Phosphate [cytosol] | several | 3.6.3.4 | k141_5_20 or (k141_153_27 and k141_153_28) | -
Cytidine transport in via proton symport (periplasm) | Cytidine [periplasm] + H+ [periplasm] → Cytidine [cytosol] + H+ [cytosol] | several | - | k141_94_32 | -
Deoxyadenosine transport in via proton symport (periplasm) | Deoxyadenosine [periplasm] + H+ [periplasm] → Deoxyadenosine [cytosol] + H+ [cytosol] | several | - | k141_94_32 | -
D-alanine transport via ABC peptide transporter | D-Alanine [periplasm] + ATP [cytosol] + H2O [cytosol] → ADP [cytosol] + D-Alanine [cytosol] + H+ [cytosol] + Phosphate [cytosol] | several | - | k141_90_3 and k141_90_4 and k141_90_6 and k141_90_7 | -
D-alanine transport in via proton symport (periplasm) | D-Alanine [periplasm] + H+ [periplasm] → D-Alanine [cytosol] + H+ [cytosol] | several | - | k141_58_17 or k141_95_47 | -
Deoxycytidine transport in via proton symport (periplasm) | Deoxycytidine [periplasm] + H+ [periplasm] → Deoxycytidine [cytosol] + H+ [cytosol] | several | - | k141_94_32 | -
D-serine transport in via proton symport (periplasm) | H+ [periplasm] + D-Serine [periplasm] → H+ [cytosol] + D-Serine [cytosol] | several | - | k141_58_17 or k141_95_47 | -
Deoxyuridine transport in via proton symport (periplasm) | Deoxyuridine [periplasm] + H+ [periplasm] → Deoxyuridine [cytosol] + H+ [cytosol] | several | - | k141_94_32 | -
Ethanolamine transport in via proton symport | Ethanolamine [periplasm] + H+ [periplasm] → Ethanolamine [cytosol] + H+ [cytosol] | several | - | k141_119_9 | -
Fatty-acid--CoA ligase (butanoate transport via vectoral Co-A coupling) | ATP [cytosol] + Butyrate (n-C4:0) [periplasm] + CoA [cytosol] + H+ [periplasm] → AMP [cytosol] + Butanoyl-CoA [cytosol] + H+ [cytosol] + Diphosphate [cytosol] | several | - | k141_110_5 | -
Fatty-acid--CoA ligase (isovalerate transport via vectoral Co-A coupling) | 3-Methylbutanoic acid [periplasm] + ATP [cytosol] + CoA [cytosol] + H+ [periplasm] → AMP [cytosol] + H+ [cytosol] + Isovaleryl-CoA [cytosol] + Diphosphate [cytosol] | several | - | k141_110_5 | -
Formaldehyde transport via diffusion (periplasm) | Formaldehyde [periplasm] ⇌ Formaldehyde [cytosol] | several | - | none (spontaneous) | -
Iron (II) transport via ABC system (GTP) (periplasm) | Fe2+ [periplasm] + GTP [cytosol] + H2O [cytosol] → Fe2+ [cytosol] + GDP [cytosol] + H+ [cytosol] + Phosphate [cytosol] | several | - | k141_101_58 | -
Iron (III) transport via ABC system (GTP) (periplasm) | Iron (Fe3+) [periplasm] + GTP [cytosol] + H2O [cytosol] → Iron (Fe3+) [cytosol] + GDP [cytosol] + H+ [cytosol] + Phosphate [cytosol] | several | - | k141_101_58 | -
Enterochelin transport2 via ABC system periplasm | ATP [cytosol] + Enterochelin [cytosol] + H2O [cytosol] → ADP [cytosol] + Enterochelin [periplasm] + H+ [cytosol] + Phosphate [cytosol] | several | - | k141_40_47 | -
Fructose transport via PEP:Pyr PTS (f6p generating) (periplasm) | D-Fructose [periplasm] + Phosphoenolpyruvate [cytosol] → D-Fructose 6-phosphate [cytosol] + Pyruvate [cytosol] | several | - | (k141_110_25 and k141_116_10 and k141_116_9 and k141_83_54) or (k141_110_25 and k141_116_10 and k141_116_9 and k141_83_53 and k141_83_54) | -
D-fructose transport via PEP:Pyr PTS (periplasm) | D-Fructose [periplasm] + Phosphoenolpyruvate [cytosol] → D-Fructose 1-phosphate [cytosol] + Pyruvate [cytosol] | several | - | (k141_109_15 and k141_83_53) or (k141_109_15 and k141_83_54) or (k141_109_15 and k141_83_53 and k141_83_54) | -
Fumarate transport via diffusion in (periplasm) | Fumarate [periplasm] ⇌ Fumarate [cytosol] | several | - | k141_110_17 | -
Sn-glycerol-3-phosphocholine transport via ABC system (periplasm) | ATP [cytosol] + Sn-Glycero-3-phosphocholine [periplasm] + H2O [cytosol] → ADP [cytosol] + Sn-Glycero-3-phosphocholine [cytosol] + H+ [cytosol] + Phosphate [cytosol] | several | - | (k141_111_1 and k141_158_20) or (k141_111_1 and k141_158_20 and k141_158_21) | -
Sn-glycerol-3-phosphoethanolamine transport via ABC system (periplasm) | ATP [cytosol] + Sn-Glycero-3-phosphoethanolamine [periplasm] + H2O [cytosol] → ADP [cytosol] + Sn-Glycero-3-phosphoethanolamine [cytosol] + H+ [cytosol] + Phosphate [cytosol] | several | - | (k141_111_1 and k141_158_20) or (k141_111_1 and k141_158_20 and k141_158_21) | -
Sn-glycerol-3-phosphoglycerol transport via ABC system (periplasm) | ATP [cytosol] + Glycerophosphoglycerol [periplasm] + H2O [cytosol] → ADP [cytosol] + Glycerophosphoglycerol [cytosol] + H+ [cytosol] + Phosphate [cytosol] | several | - | (k141_111_1 and k141_158_20) or (k141_111_1 and k141_158_20 and k141_158_21) | -
Sn-glycerol-3-phosphoethanolamine transport via ABC system (periplasm) | ATP [cytosol] + Sn-Glycero-3-phospho-1-inositol [periplasm] + H2O [cytosol] → ADP [cytosol] + Sn-Glycero-3-phospho-1-inositol [cytosol] + H+ [cytosol] + Phosphate [cytosol] | several | - | (k141_111_1 and k141_158_20) or (k141_111_1 and k141_158_20 and k141_158_21) | -
Sn-glycerol-3-phosphoserine transport via ABC system (periplasm) | ATP [cytosol] + Glycerophosphoserine [periplasm] + H2O [cytosol] → ADP [cytosol] + Glycerophosphoserine [cytosol] + H+ [cytosol] + Phosphate [cytosol] | several | - | (k141_111_1 and k141_158_20) or (k141_111_1 and k141_158_20 and k141_158_21) | -
D-galactonate transport via proton symport (periplasm) | D-Galactonate [periplasm] + H+ [periplasm] → D-Galactonate [cytosol] + H+ [cytosol] | several | - | k141_94_12 | -
D-galactarte transport via proton symport, reversible (periplasm) | D-Galactarate [periplasm] + H+ [periplasm] → D-Galactarate [cytosol] + H+ [cytosol] | several | - | k141_94_12 | -
D-galactose transport via ABC system (periplasm) | ATP [cytosol] + D-Galactose [periplasm] + H2O [cytosol] → ADP [cytosol] + D-Galactose [cytosol] + H+ [cytosol] + Phosphate [cytosol] | several | 3.6.3.17 | k141_10_19 | -
D-glucosamine transport via PEP:Pyr PTS (periplasm) | D-Glucosamine [periplasm] + Phosphoenolpyruvate [cytosol] → D-Glucosamine 6-phosphate [cytosol] + Pyruvate [cytosol] | several | - | (k141_110_25 and k141_116_10 and k141_116_9 and k141_83_54) or (k141_110_25 and k141_116_10 and k141_116_9 and k141_83_53 and k141_83_54) | -
D-glucarate transport via proton symport, reversible (periplasm) | D-Glucarate [periplasm] + H+ [periplasm] → D-Glucarate [cytosol] + H+ [cytosol] | several | - | k141_94_12 | -
D-glucuronate transport via proton symport, reversible (periplasm) | D-Glucuronate [periplasm] + H+ [periplasm] → D-Glucuronate [cytosol] + H+ [cytosol] | several | - | k141_94_12 | -
D-glucose transport via ABC system (periplasm) | ATP [cytosol] + D-Glucose [periplasm] + H2O [cytosol] → ADP [cytosol] + D-Glucose [cytosol] + H+ [cytosol] + Phosphate [cytosol] | several | 3.6.3.17 | k141_10_19 or (k141_111_1 and k141_158_20) | -
D-glucose transport via PEP:Pyr PTS (periplasm) | D-Glucose [periplasm] + Phosphoenolpyruvate [cytosol] → D-Glucose 6-phosphate [cytosol] + Pyruvate [cytosol] | several | - | (k141_40_54 and k141_83_54) or (k141_83_53 and k141_83_54) or (k141_119_64 and k141_83_53 and k141_83_54) or (k141_12_5 and k141_40_54 and k141_83_54) or (k141_12_5 and k141_83_53 and k141_83_54) or (k141_110_25 and k141_116_10 and k141_116_9 and k141_83_54) or (k141_119_64 and k141_40_54 and k141_83_53 and k141_83_54) or (k141_12_5 and k141_40_54 and k141_83_53 and k141_83_54) or (k141_110_25 and k141_116_10 and k141_116_9 and k141_83_53 and k141_83_54) | -
L-glutamine transport via ABC system (periplasm) | ATP [cytosol] + L-Glutamine [periplasm] + H2O [cytosol] → ADP [cytosol] + L-Glutamine [cytosol] + H+ [cytosol] + Phosphate [cytosol] | several | 3.6.3.21 | (k141_13_17 and k141_83_34) or (k141_13_17 and k141_83_34 and k141_95_39) or (k141_13_17 and k141_95_39 and k141_98_15) or (k141_16_18 and k141_95_39 and k141_98_15) | -
L-glutamate transport via ABC system (periplasm) | ATP [cytosol] + L-Glutamate [periplasm] + H2O [cytosol] → ADP [cytosol] + L-Glutamate [cytosol] + H+ [cytosol] + Phosphate [cytosol] | several | 3.6.3.21 | (k141_13_16 and k141_83_35) or (k141_16_17 and k141_16_19) or (k141_16_19 and k141_83_34) or (k141_16_17 and k141_16_19 and k141_16_20) | -
L-glutamate transport via proton symport, reversible (periplasm) | L-Glutamate [periplasm] + H+ [periplasm] → L-Glutamate [cytosol] + H+ [cytosol] | several | - | k141_16_18 or k141_99_6 | -
Na+/glutamate symport (periplasm) | L-Glutamate [periplasm] + Sodium [periplasm] → L-Glutamate [cytosol] + Sodium [cytosol] | several | - | k141_16_18 | -
Glyceraldehyde facilitated diffusion (periplasm) | D-Glyceraldehyde [periplasm] ⇌ D-Glyceraldehyde [cytosol] | several | - | k141_125_76 | -
Sn-Glycerol 2-phosphate transport via ABC system (periplasm) | ATP [cytosol] + Glycerol 2-phosphate [periplasm] + H2O [cytosol] → ADP [cytosol] + Glycerol 2-phosphate [cytosol] + H+ [cytosol] + Phosphate [cytosol] | several | - | k141_111_1 and k141_158_20 | -
Sn-Glycerol 3-phosphate transport via ABC system (periplasm) | ATP [cytosol] + Glycerol 3-phosphate [periplasm] + H2O [cytosol] → ADP [cytosol] + Glycerol 3-phosphate [cytosol] + H+ [cytosol] + Phosphate [cytosol] | several | 3.6.3.20 | (k141_111_1 and k141_158_20) or (k141_111_1 and k141_158_20 and k141_158_21) | -
D-glycerate transport via proton symport, reversible (periplasm) | (R)-Glycerate [periplasm] + H+ [periplasm] → (R)-Glycerate [cytosol] + H+ [cytosol] | several | - | k141_94_12 | -
Glycerol transport via channel (periplasm) | Glycerol [cytosol] ⇌ Glycerol [periplasm] | several | - | k141_125_76 (can also be spontaneous) | -
Guanine transport in via proton symport (periplasm) | Guanine [periplasm] + H+ [periplasm] → Guanine [cytosol] + H+ [cytosol] | several | - | k141_127_11 or k141_140_75 | -
Guanine transport via diffusion (periplasm) | Guanine [periplasm] ⇌ Guanine [cytosol] | several | - | k141_127_11 or k141_140_75 | -
Bicarbonate transport (Na/HCO3 cotransport periplasme) | Bicarbonate [periplasm] + Sodium [periplasm] → Bicarbonate [cytosol] + Sodium [cytosol] | several | - | k141_110_17 | -
H2O transport via diffusion (periplasm) | H2O [periplasm] ⇌ H2O [cytosol] | several | - | k141_101_67 (can also be spontaneous) | -
Mercury  Hg2  transport via diffusion  periplasm to cytoplasm | Mercury charged 2 [periplasm] → Mercury charged 2 [cytosol] | several | - | - | -
L-histidine transport via ABC system (periplasm) | ATP [cytosol] + H2O [cytosol] + L-Histidine [periplasm] → ADP [cytosol] + H+ [cytosol] + L-Histidine [cytosol] + Phosphate [cytosol] | several | 3.6.3.21 | k141_95_40 or (k141_13_16 and k141_83_35) or (k141_16_20 and k141_95_40) or (k141_90_4 and k141_90_5 and k141_90_6 and k141_90_7) | -
L-histidine reversible transport via proton symport (periplasm) | H+ [periplasm] + L-Histidine [periplasm] → H+ [cytosol] + L-Histidine [cytosol] | several | - | k141_58_17 or k141_95_47 | -
Hypoxanthine transport in via proton symport (periplasm) | H+ [periplasm] + Hypoxanthine [periplasm] → H+ [cytosol] + Hypoxanthine [cytosol] | several | - | k141_127_11 | -
Hypoxanthine transport (periplasm) | Hypoxanthine [periplasm] ⇌ Hypoxanthine [cytosol] | several | - | k141_127_11 | -
Isocitrate transport in via proton symport | H+ [periplasm] + Isocitrate [periplasm] → H+ [cytosol] + Isocitrate [cytosol] | several | - | k141_2_36 | -
Inosine transport in via proton symport (periplasm) | H+ [periplasm] + Inosine [periplasm] → H+ [cytosol] + Inosine [cytosol] | several | - | k141_94_32 | -
L-alanyl-L-glutamate transport in via proton symport (periplasm) | L-alanine-L-glutamate [periplasm] + H+ [periplasm] → L-alanine-L-glutamate [cytosol] + H+ [cytosol] | several | - | k141_16_10 | -
Lactose transport via proton aniport (periplasm) | H+ [periplasm] + Lactose [cytosol] → H+ [cytosol] + Lactose [periplasm] | several | - | k141_12_9 or k141_58_8 | -
L-lysine transport via ABC system (periplasm) | ATP [cytosol] + H2O [cytosol] + L-Lysine [periplasm] → ADP [cytosol] + H+ [cytosol] + L-Lysine [cytosol] + Phosphate [cytosol] | several | 3.6.3.21 | k141_95_40 or (k141_13_16 and k141_83_35) or (k141_13_17 and k141_83_34) or (k141_16_18 and k141_95_39) or (k141_16_20 and k141_95_40) or (k141_164_25 and k141_83_35 and k141_95_39 and k141_98_15) | -

Subsystem: Transport, Inner Membrane